Biosynthesis of secondary metabolites - Halomonas sp. KO116 (part 2 of 3)
KEGG pathway hak01110
Organism: Halomonas sp. KO116 (Prokaryotes > Bacteria > other Gammaproteobacteria > Halomonas)
The steps and any description are KEGG's general ones. This genome's genes are matched to them by orthology.

C5 isoprenoid biosynthesis, non-mevalonate pathway (module M00096, partly present):
(2) 1-Deoxy-D-xylulose 5-phosphate <=> 2-C-Methyl-D-erythritol 4-phosphate. 2-C-Methyl-D-erythritol 4-phosphate + NADP+ <=> 1-Deoxy-D-xylulose 5-phosphate + NADPH + H+ (R05688, EC 1.1.1.267). Catalysed by 1-deoxy-D-xylulose-5-phosphate reductoisomerase: KO116_03786.
(3) 2-C-Methyl-D-erythritol 4-phosphate <=> 4-(Cytidine 5'-diphospho)-2-C-methyl-D-erythritol. 2-C-Methyl-D-erythritol 4-phosphate + CTP <=> 4-(Cytidine 5'-diphospho)-2-C-methyl-D-erythritol + Diphosphate (R05633, EC 2.7.7.60). Catalysed by 2-C-methyl-D-erythritol 4-phosphate cytidylyltransferase: KO116_01244.
(4) 4-(Cytidine 5'-diphospho)-2-C-methyl-D-erythritol <=> 2-Phospho-4-(cytidine 5'-diphospho)-2-C-methyl-D-erythritol. 4-(Cytidine 5'-diphospho)-2-C-methyl-D-erythritol + ATP <=> 2-Phospho-4-(cytidine 5'-diphospho)-2-C-methyl-D-erythritol + ADP (R05634, EC 2.7.1.148). Catalysed by 4-diphosphocytidyl-2-C-methyl-D-erythritol kinase: KO116_01457.
(5) 2-Phospho-4-(cytidine 5'-diphospho)-2-C-methyl-D-erythritol <=> 2-C-Methyl-D-erythritol 2,4-cyclodiphosphate. 2-Phospho-4-(cytidine 5'-diphospho)-2-C-methyl-D-erythritol <=> 2-C-Methyl-D-erythritol 2,4-cyclodiphosphate + CMP (R05637, EC 4.6.1.12). Catalysed by 2-C-methyl-D-erythritol 2,4-cyclodiphosphate synthase: KO116_01245.
(6) 2-C-Methyl-D-erythritol 2,4-cyclodiphosphate <=> 1-Hydroxy-2-methyl-2-butenyl 4-diphosphate. 2-C-Methyl-D-erythritol 2,4-cyclodiphosphate + 2 Reduced ferredoxin <=> 1-Hydroxy-2-methyl-2-butenyl 4-diphosphate + H2O + 2 Oxidized ferredoxin (R08689, EC 1.17.7.1). Catalysed by (E)-4-hydroxy-3-methylbut-2-enyl-diphosphate synthase: KO116_03688. Alternatively: 1-Hydroxy-2-methyl-2-butenyl 4-diphosphate + H2O + Oxidized flavodoxin <=> 2-C-Methyl-D-erythritol 2,4-cyclodiphosphate + Reduced flavodoxin (R10859, EC 1.17.7.3). Catalysed by (E)-4-hydroxy-3-methylbut-2-enyl-diphosphate synthase: KO116_03688.
(7) 1-Hydroxy-2-methyl-2-butenyl 4-diphosphate <=> Isopentenyl diphosphate. 1-Hydroxy-2-methyl-2-butenyl 4-diphosphate + 2 Reduced ferredoxin + 2 H+ <=> Isopentenyl diphosphate + 2 Oxidized ferredoxin + H2O (R05884, EC 1.17.7.4). Catalysed by 4-hydroxy-3-methylbut-2-en-1-yl diphosphate reductase: KO116_00903.
(8) Isopentenyl diphosphate <=> Dimethylallyl diphosphate. Reaction R01123. No gene is listed for this step.

Lysine biosynthesis, DAP aminotransferase pathway, aspartate => lysine (module M00527, partly present):
(1) L-Aspartate <=> 4-Phospho-L-aspartate. Reaction R00480 (KO116_03577), as in step 1 of module M00018.
(2) 4-Phospho-L-aspartate <=> L-Aspartate 4-semialdehyde. Reaction R02291 (KO116_01981), as in step 2 of module M00018.
(3) L-Aspartate 4-semialdehyde <=> (2S,4S)-4-Hydroxy-2,3,4,5-tetrahydrodipicolinate. L-Aspartate 4-semialdehyde + Pyruvate <=> (2S,4S)-4-Hydroxy-2,3,4,5-tetrahydrodipicolinate + H2O (R10147, EC 4.3.3.7). Catalysed by 4-hydroxy-tetrahydrodipicolinate synthase: KO116_01073, KO116_01479.
(4) (2S,4S)-4-Hydroxy-2,3,4,5-tetrahydrodipicolinate <=> 2,3,4,5-Tetrahydrodipicolinate. 2,3,4,5-Tetrahydrodipicolinate + NAD+ + H2O <=> (2S,4S)-4-Hydroxy-2,3,4,5-tetrahydrodipicolinate + NADH + H+ (R04198, EC 1.17.1.8). Catalysed by 4-hydroxy-tetrahydrodipicolinate reductase: KO116_04021. Alternatively: 2,3,4,5-Tetrahydrodipicolinate + NADP+ + H2O <=> (2S,4S)-4-Hydroxy-2,3,4,5-tetrahydrodipicolinate + NADPH + H+ (R04199, EC 1.17.1.8). Catalysed by 4-hydroxy-tetrahydrodipicolinate reductase: KO116_04021.
(5) 2,3,4,5-Tetrahydrodipicolinate <=> LL-2,6-Diaminoheptanedioate. Reaction R07613. No gene is listed for this step.
(6) LL-2,6-Diaminoheptanedioate <=> meso-2,6-Diaminoheptanedioate (R02735, EC 5.1.1.7). Catalysed by diaminopimelate epimerase: KO116_00261.
(7) meso-2,6-Diaminoheptanedioate <=> L-Lysine. meso-2,6-Diaminoheptanedioate <=> L-Lysine + CO2 (R00451, EC 4.1.1.20). Catalysed by diaminopimelate decarboxylase: KO116_00260.

Trehalose biosynthesis, D-glucose-1P => trehalose (module M00565, partly present):
(1) D-Glucose 1-phosphate <=> ADP-glucose. Reaction R00948. No gene is listed for this step.
(2) ADP-glucose <=> Amylose. ADP-glucose + Amylose <=> ADP + Amylose (R02421, EC 2.4.1.21). Catalysed by starch synthase: KO116_01198.
(3) Amylose <=> Starch (R02110, EC 2.4.1.18). Catalysed by 1,4-alpha-glucan branching enzyme: KO116_01190.
(4) Starch <=> Maltodextrin. Starch + n H2O <=> (n+1) Maltodextrin (R11261, EC 3.2.1.68). Catalysed by isoamylase: KO116_01193.
(5) Maltodextrin <=> 1-alpha-D-[(1->4)-alpha-D-Glucosyl](n-1)-alpha-D-glucopyranoside (R01824, EC 5.4.99.15). Catalysed by (1->4)-alpha-D-glucan 1-alpha-D-glucosylmutase: KO116_01195.
(6) 1-alpha-D-[(1->4)-alpha-D-Glucosyl](n-1)-alpha-D-glucopyranoside <=> alpha,alpha-Trehalose. 1-alpha-D-[(1->4)-alpha-D-Glucosyl](n-1)-alpha-D-glucopyranoside + H2O <=> alpha,alpha-Trehalose + Maltodextrin (R11256, EC 3.2.1.141). Catalysed by maltooligosyltrehalose trehalohydrolase: KO116_01197.

Ornithine-ammonia cycle (module M00978, partly present):
(1) Ammonia <=> L-Glutamine. ATP + L-Glutamate + Ammonia <=> ADP + Orthophosphate + L-Glutamine (R00253, EC 6.3.1.2). Catalysed by glutamine synthetase: KO116_04124.
(2) L-Glutamine <=> Carbamoyl phosphate. 2 ATP + L-Glutamine + HCO3- + H2O <=> 2 ADP + Orthophosphate + L-Glutamate + Carbamoyl phosphate (R00575, EC 6.3.5.5). Catalysed by carbamoyl-phosphate synthase large subunit: KO116_04019; carbamoyl-phosphate synthase small subunit: KO116_04020.
(3) Carbamoyl phosphate <=> L-Citrulline. Carbamoyl phosphate + L-Ornithine <=> Orthophosphate + L-Citrulline (R01398, EC 2.1.3.3). Catalysed by ornithine carbamoyltransferase: KO116_01390, KO116_02833.
(4) L-Citrulline <=> N-(L-Arginino)succinate. ATP + L-Citrulline + L-Aspartate <=> AMP + Diphosphate + N-(L-Arginino)succinate (R01954, EC 6.3.4.5). Catalysed by argininosuccinate synthase: KO116_02407.
(5) N-(L-Arginino)succinate <=> L-Arginine. N-(L-Arginino)succinate <=> Fumarate + L-Arginine (R01086, EC 4.3.2.1). Catalysed by argininosuccinate lyase: KO116_00258.
(6) L-Arginine <=> CO2 + Ammonia. Reaction R13308. No gene is listed for this step.

C10-C20 isoprenoid biosynthesis, bacteria (module M00364, partly present):
(1) Dimethylallyl diphosphate + Isopentenyl diphosphate <=> Geranyl diphosphate. Dimethylallyl diphosphate + Isopentenyl diphosphate <=> Diphosphate + Geranyl diphosphate (R01658, EC 2.5.1.1). Catalysed by geranylgeranyl diphosphate synthase, type II: KO116_00337.
(2) Geranyl diphosphate + Isopentenyl diphosphate <=> trans,trans-Farnesyl diphosphate. Geranyl diphosphate + Isopentenyl diphosphate <=> Diphosphate + trans,trans-Farnesyl diphosphate (R02003, EC 2.5.1.10). Catalysed by geranylgeranyl diphosphate synthase, type II: KO116_00337.
(3) trans,trans-Farnesyl diphosphate + Isopentenyl diphosphate <=> Geranylgeranyl diphosphate. trans,trans-Farnesyl diphosphate + Isopentenyl diphosphate <=> Diphosphate + Geranylgeranyl diphosphate (R02061, EC 2.5.1.29). Catalysed by geranylgeranyl diphosphate synthase, type II: KO116_00337.

Tyrosine biosynthesis, chorismate => arogenate => tyrosine (module M00040, partly present):
(1) Chorismate <=> Prephenate (R01715, EC 5.4.99.5). Catalysed by chorismate mutase / prephenate dehydratase: KO116_02383.
(2) Prephenate <=> L-Arogenate. Reaction R01731. No gene is listed for this step.
(3) L-Arogenate <=> L-Tyrosine. L-Arogenate + NAD+ <=> L-Tyrosine + CO2 + NADH + H+ (R00732, EC 1.3.1.43). Catalysed by cyclohexadieny/prephenate dehydrogenase / 3-phosphoshikimate 1-carboxyvinyltransferase: KO116_02382.

Further reactions:
3-Oxo-OPC8-CoA <=> OPC6-CoA. OPC6-CoA + Acetyl-CoA <=> CoA + 3-Oxo-OPC8-CoA (R07891, EC 2.3.1.16). Catalysed by acetyl-CoA acyltransferase: KO116_01770.
3-Oxo-OPC6-CoA <=> OPC4-CoA. OPC4-CoA + Acetyl-CoA <=> CoA + 3-Oxo-OPC6-CoA (R07895, EC 2.3.1.16). Catalysed by acetyl-CoA acyltransferase: KO116_01770.
3-Oxo-OPC4-CoA <=> (+)-7-Isojasmonic acid CoA. (+)-7-Isojasmonic acid CoA + Acetyl-CoA <=> CoA + 3-Oxo-OPC4-CoA (R07899, EC 2.3.1.16). Catalysed by acetyl-CoA acyltransferase: KO116_01770.
Acetyl-CoA <=> Acetoacetyl-CoA. 2 Acetyl-CoA <=> CoA + Acetoacetyl-CoA (R00238, EC 2.3.1.16, 2.3.1.9). Catalysed by acetyl-CoA C-acetyltransferase: KO116_00185, KO116_01745, KO116_03996, KO116_P100008; acetyl-CoA acyltransferase: KO116_01770.
(S)-3-Hydroxy-3-methylglutaryl-CoA <=> (R)-Mevalonate. (R)-Mevalonate + CoA + 2 NAD+ <=> (S)-3-Hydroxy-3-methylglutaryl-CoA + 2 NADH + 2 H+ (R02081, EC 1.1.1.88). Catalysed by hydroxymethylglutaryl-CoA reductase: KO116_00795.
trans-Anhydromevalonate 5-phosphate <=> Isopentenyl phosphate. trans-Anhydromevalonate 5-phosphate <=> Isopentenyl phosphate + CO2 (R12895, EC 4.1.1.126). Catalysed by flavin prenyltransferase: KO116_01903.
(5S,6S)-6-Amino-5-hydroxycyclohexa-1,3-diene-1-carboxylate <=> (1R,6S)-6-Amino-5-oxocyclohex-2-ene-1-carboxylate (R09707, EC 5.3.3.17). Catalysed by trans-2,3-dihydro-3-hydroxyanthranilate isomerase: KO116_00708.
D-Mannose 6-phosphate <=> D-Mannose 1-phosphate (R01818, EC 5.4.2.8). Catalysed by phosphomannomutase / phosphoglucomutase: KO116_03812.
D-Mannose 1-phosphate <=> GDP-mannose. GTP + D-Mannose 1-phosphate <=> Diphosphate + GDP-mannose (R00885, EC 2.7.7.13). Catalysed by mannose-1-phosphate guanylyltransferase: KO116_03241.
Uroporphyrinogen III <=> Precorrin 2. 2 S-Adenosyl-L-methionine + Uroporphyrinogen III <=> 2 S-Adenosyl-L-homocysteine + Precorrin 2 (R03194, EC 2.1.1.107). Catalysed by uroporphyrin-III C-methyltransferase: KO116_02000, KO116_03354; uroporphyrin-III C-methyltransferase: KO116_00253.
Anthranilate <=> Anthraniloyl-CoA. ATP + Anthranilate + CoA <=> AMP + Diphosphate + Anthraniloyl-CoA (R00982, EC 6.2.1.32). Catalysed by 2-aminobenzoate-CoA ligase: KO116_00942.
Anthraniloyl-CoA <=> 2-Methylquinolin-4-ol. Anthraniloyl-CoA + 2 Malonyl-CoA <=> 2-Methylquinolin-4-ol + 3 CO2 + 3 CoA (R12049, EC 2.3.1.-). Catalysed by acyl carrier protein: KO116_02625.
Indoleglycerol phosphate <=> Indole. Indoleglycerol phosphate <=> Indole + D-Glyceraldehyde 3-phosphate (R02340, EC 4.2.1.20). Catalysed by tryptophan synthase alpha chain: KO116_01520, KO116_01986; tryptophan synthase beta chain: KO116_01519, KO116_01985.
L-Methionine <=> S-Adenosyl-L-methionine. Orthophosphate + Diphosphate + S-Adenosyl-L-methionine <=> ATP + L-Methionine + H2O (R00177, EC 2.5.1.6). Catalysed by S-adenosylmethionine synthetase: KO116_04244.
L-Serine <=> O-Acetyl-L-serine. L-Serine + Acetyl-CoA <=> O-Acetyl-L-serine + CoA (R00586, EC 2.3.1.30). Catalysed by serine O-acetyltransferase: KO116_03680.
N6-Hydroxy-L-lysine <=> N6-Acetyl-N6-hydroxy-L-lysine. Acetyl-CoA + N6-Hydroxy-L-lysine <=> CoA + N6-Acetyl-N6-hydroxy-L-lysine (R03168, EC 2.3.1.102). Catalysed by acetyl CoA:N6-hydroxylysine acetyl transferase: KO116_03392.
Prephenate <=> Phenylpyruvate. Prephenate <=> Phenylpyruvate + H2O + CO2 (R01373, EC 4.2.1.51). Catalysed by chorismate mutase / prephenate dehydratase: KO116_02383.
Phenylpyruvate <=> L-Phenylalanine. L-Phenylalanine + 2-Oxoglutarate <=> Phenylpyruvate + L-Glutamate (R00694, EC 2.6.1.1, 2.6.1.9). Catalysed by aspartate aminotransferase: KO116_01997; histidinol-phosphate aminotransferase: KO116_00955, KO116_03640.
L-Arogenate <=> L-Phenylalanine. L-Arogenate <=> L-Phenylalanine + H2O + CO2 (R00691, EC 4.2.1.51). Catalysed by chorismate mutase / prephenate dehydratase: KO116_02383.
3-Dehydroshikimate <=> 3,4-Dihydroxybenzoate. 3-Dehydroshikimate <=> 3,4-Dihydroxybenzoate + H2O (R01627, EC 4.2.1.118). Catalysed by 3-dehydroshikimate dehydratase: KO116_00155.
L-Glutamate + L-Cysteine => gamma-L-Glutamyl-L-cysteine. ATP + L-Glutamate + L-Cysteine <=> ADP + Orthophosphate + gamma-L-Glutamyl-L-cysteine (R00894, EC 6.3.2.2). Catalysed by glutamate---cysteine ligase: KO116_00932.
L-Histidine => Hercynine. L-Histidine + 3 S-Adenosyl-L-methionine + H+ <=> Hercynine + 3 S-Adenosyl-L-homocysteine (R01169, EC 2.1.1.44). Catalysed by L-histidine Nalpha-methyltransferase: KO116_P100144.
trans,trans-Farnesyl diphosphate <=> di-trans,poly-cis-Undecaprenyl diphosphate. trans,trans-Farnesyl diphosphate + 8 Isopentenyl diphosphate <=> di-trans,poly-cis-Undecaprenyl diphosphate + 8 Diphosphate (R06447, EC 2.5.1.31). Catalysed by undecaprenyl diphosphate synthase: KO116_03788.
trans,trans-Farnesyl diphosphate <=> all-trans-Octaprenyl diphosphate. trans,trans-Farnesyl diphosphate + 5 Isopentenyl diphosphate <=> all-trans-Octaprenyl diphosphate + 5 Diphosphate (R09248, EC 2.5.1.90). Catalysed by octaprenyl-diphosphate synthase: KO116_04081.
Acyl-carrier protein + Malonyl-CoA <=> Malonyl-[acyl-carrier protein]. Malonyl-CoA + Acyl-carrier protein <=> CoA + Malonyl-[acyl-carrier protein] (R01626, EC 2.3.1.39). Catalysed by [acyl-carrier-protein] S-malonyltransferase: KO116_02627.
Acetyl-CoA <=> Malonyl-CoA. ATP + Acetyl-CoA + HCO3- <=> ADP + Orthophosphate + Malonyl-CoA (R00742, EC 6.4.1.2). Catalysed by acetyl-CoA carboxylase, biotin carboxylase subunit: KO116_02414; acetyl-CoA carboxylase carboxyl transferase subunit alpha: KO116_03776; acetyl-CoA carboxylase carboxyl transferase subunit beta: KO116_01987; acetyl-CoA carboxylase biotin carboxyl carrier protein: KO116_02413.
Acetaldehyde <=> Acetate. Acetaldehyde + NAD+ + H2O <=> Acetate + NADH + H+ (R00710, EC 1.2.1.3). Catalysed by aldehyde dehydrogenase (NAD+): KO116_00405, KO116_00628, KO116_01493, KO116_01525.
Acetate <=> Acetyl-CoA. ATP + Acetate + CoA <=> AMP + Diphosphate + Acetyl-CoA (R00235, EC 6.2.1.1). Catalysed by acetyl-CoA synthetase: KO116_01089, KO116_01747.
Propanoyl-CoA + Acetyl-CoA <=> 2-Methylacetoacetyl-CoA. Propanoyl-CoA + Acetyl-CoA <=> CoA + 2-Methylacetoacetyl-CoA (R00927, EC 2.3.1.16). Catalysed by acetyl-CoA acyltransferase: KO116_01770.
Acetaldehyde <=> Acetate. Acetaldehyde + NADP+ + H2O <=> Acetate + NADPH + H+ (R00711, EC 1.2.1.-). Catalysed by aldehyde dehydrogenase: KO116_01173, KO116_P200141.
Malonyl-CoA <=> Dodecanoyl-[acyl-carrier protein]. Malonyl-CoA + Acetyl-CoA <=> Dodecanoyl-[acyl-carrier protein] (R11671). Catalysed by 3-oxoacyl-[acyl-carrier protein] reductase: KO116_00147, KO116_00187, KO116_00205, KO116_00510, KO116_00823, KO116_00840, KO116_02308, KO116_02426, KO116_02626, KO116_03484, KO116_P100005; enoyl-[acyl-carrier protein] reductase I: KO116_P100002; [acyl-carrier-protein] S-malonyltransferase: KO116_02627.
4-Hydroxybenzoyl-CoA <=> 4-Hydroxybenzoate. 4-Hydroxybenzoyl-CoA + H2O <=> 4-Hydroxybenzoate + CoA (R01301, EC 3.1.2.23). Catalysed by 4-hydroxybenzoyl-CoA thioesterase: KO116_00194, KO116_00936.
L-Aspartate <=> Oxaloacetate. L-Aspartate + 2-Oxoglutarate <=> Oxaloacetate + L-Glutamate (R00355, EC 2.6.1.1). Catalysed by aspartate aminotransferase: KO116_01997.
Oxaloacetate <=> Phosphoenolpyruvate. ATP + Oxaloacetate <=> ADP + Phosphoenolpyruvate + CO2 (R00341, EC 4.1.1.49). Catalysed by phosphoenolpyruvate carboxykinase (ATP): KO116_02976.
Pyruvate <=> Phosphoenolpyruvate. ATP + Pyruvate + H2O <=> AMP + Phosphoenolpyruvate + Orthophosphate (R00199, EC 2.7.9.2). Catalysed by pyruvate, water dikinase: KO116_02034.
Pyruvate <=> Phosphoenolpyruvate. ATP + Pyruvate <=> ADP + Phosphoenolpyruvate (R00200, EC 2.7.1.40). Catalysed by pyruvate kinase: KO116_01153.
Pyruvate <=> Acetyl-CoA. Pyruvate + CoA + NAD+ <=> Acetyl-CoA + CO2 + NADH + H+ (R00209, EC 1.2.1.104). Catalysed by pyruvate dehydrogenase E1 component: KO116_01080; dihydrolipoyl dehydrogenase: KO116_02189, KO116_03164; pyruvate dehydrogenase E2 component (dihydrolipoyllysine-residue acetyltransferase): KO116_01081.
4-Coumarate <=> 4-Hydroxystyrene. 4-Coumarate <=> 4-Hydroxystyrene + CO2 (R02952, EC 4.1.1.102). Catalysed by flavin prenyltransferase: KO116_01903.
Sinapyl alcohol <=> Syringyl lignin (R03919, EC 1.11.1.21). Catalysed by catalase-peroxidase: KO116_00565.
L-Tyrosine <=> 3-(4-Hydroxyphenyl)pyruvate. L-Tyrosine + 2-Oxoglutarate <=> 3-(4-Hydroxyphenyl)pyruvate + L-Glutamate (R00734, EC 2.6.1.1, 2.6.1.9). Catalysed by aspartate aminotransferase: KO116_01997; histidinol-phosphate aminotransferase: KO116_00955, KO116_03640.
Coniferyl alcohol <=> Guaiacyl lignin (R02596, EC 1.11.1.21). Catalysed by catalase-peroxidase: KO116_00565.
4-Coumaryl alcohol <=> p-Hydroxyphenyl lignin (R04007, EC 1.11.1.21). Catalysed by catalase-peroxidase: KO116_00565.
Dimethylallyl diphosphate <=> tRNA containing 6-isopentenyladenosine. Dimethylallyl diphosphate + tRNA adenine <=> Diphosphate + tRNA containing 6-isopentenyladenosine (R01122, EC 2.5.1.75). Catalysed by tRNA dimethylallyltransferase: KO116_02733.
Dimethylallyl diphosphate <=> 1-Hydroxy-2-methyl-2-butenyl 4-diphosphate. Dimethylallyl diphosphate + 2 Oxidized ferredoxin + H2O <=> 1-Hydroxy-2-methyl-2-butenyl 4-diphosphate + 2 Reduced ferredoxin + 2 H+ (R08210, EC 1.17.7.4). Catalysed by 4-hydroxy-3-methylbut-2-en-1-yl diphosphate reductase: KO116_00903.
Menaquinone <=> Menaquinol. Menaquinone + H+ + NADH <=> Menaquinol + NAD+ (R02964, EC 1.6.5.2). Catalysed by NAD(P)H dehydrogenase (quinone): KO116_01396; NAD(P)H dehydrogenase (quinone): KO116_01614, KO116_02224.
Phylloquinol <=> Phylloquinone. Phylloquinone + NADH + H+ <=> Phylloquinol + NAD+ (R03816, EC 1.6.5.2). Catalysed by NAD(P)H dehydrogenase (quinone): KO116_01396; NAD(P)H dehydrogenase (quinone): KO116_01614, KO116_02224.
Diacetyl <=> (S)-Acetoin. Diacetyl + NADH + H+ <=> (S)-Acetoin + NAD+ (R09078, EC 1.1.1.304). Catalysed by meso-butanediol dehydrogenase / (S,S)-butanediol dehydrogenase / diacetyl reductase: KO116_02891.
L-Valine <=> 3-Methyl-2-oxobutanoic acid. L-Valine + Pyruvate <=> 3-Methyl-2-oxobutanoic acid + L-Alanine (R01215, EC 2.6.1.66). Catalysed by alanine-synthesizing transaminase: KO116_03085.
2-Oxoglutarate <=> Succinyl-CoA. 2-Oxoglutarate + CoA + NAD+ <=> Succinyl-CoA + CO2 + NADH + H+ (R08549, EC 1.2.1.105). Catalysed by 2-oxoglutarate dehydrogenase E1 component: KO116_03166; dihydrolipoyl dehydrogenase: KO116_02189, KO116_03164; 2-oxoglutarate dehydrogenase E2 component (dihydrolipoamide succinyltransferase): KO116_03165.
L-Glutamate <=> 2-Oxoglutarate. 2 L-Glutamate + NADP+ <=> L-Glutamine + 2-Oxoglutarate + NADPH + H+ (R00114, EC 1.4.1.13). Catalysed by glutamate synthase (NADPH) large chain: KO116_03588; glutamate synthase (NADPH) small chain: KO116_03587.
L-Glutamate <=> L-Glutamyl 5-phosphate. ATP + L-Glutamate <=> ADP + L-Glutamyl 5-phosphate (R00239, EC 2.7.2.11). Catalysed by glutamate 5-kinase: KO116_04077.
L-Glutamate <=> N-Acetyl-L-glutamate. Acetyl-CoA + L-Glutamate <=> CoA + N-Acetyl-L-glutamate (R00259, EC 2.3.1.1). Catalysed by glutamate N-acetyltransferase / amino-acid N-acetyltransferase: KO116_02649; amino-acid N-acetyltransferase: KO116_03547.
N-Acetyl-L-glutamate <=> N-Acetyl-L-glutamate 5-phosphate. ATP + N-Acetyl-L-glutamate <=> ADP + N-Acetyl-L-glutamate 5-phosphate (R02649, EC 2.7.2.8). Catalysed by acetylglutamate kinase: KO116_03813.
L-Glutamate + L-Aspartate 4-semialdehyde <=> 2-Oxoglutarate + L-2,4-Diaminobutanoate (R06977, EC 2.6.1.76). Catalysed by diaminobutyrate-2-oxoglutarate transaminase: KO116_02242.
Uroporphyrinogen I <=> Coproporphyrinogen I. Uroporphyrinogen I <=> Coproporphyrinogen I + 4 CO2 (R04972, EC 4.1.1.37). Catalysed by uroporphyrinogen decarboxylase: KO116_00331.
Heme <=> Heme O. Heme + H2O + trans,trans-Farnesyl diphosphate <=> Heme O + Diphosphate (R07411, EC 2.5.1.141). Catalysed by heme o synthase: KO116_02078, KO116_03299.
Heme O <=> Heme A. Heme O + H2O + 2 Acceptor <=> Heme A + 2 Reduced acceptor (R07412, EC 1.17.99.9). Catalysed by heme a synthase: KO116_02077.
3-Phospho-D-glycerate <=> 3-Phospho-D-glyceroyl phosphate. ATP + 3-Phospho-D-glycerate <=> ADP + 3-Phospho-D-glyceroyl phosphate (R01512, EC 2.7.2.3). Catalysed by phosphoglycerate kinase: KO116_04249.
3-Phospho-D-glycerate <=> 3-Phosphonooxypyruvate. 3-Phospho-D-glycerate + NAD+ <=> 3-Phosphonooxypyruvate + NADH + H+ (R01513, EC 1.1.1.95). Catalysed by D-3-phosphoglycerate dehydrogenase / 2-oxoglutarate reductase: KO116_00339, KO116_01424.
L-Serine <=> Pyruvate. L-Serine <=> Pyruvate + Ammonia (R00220, EC 4.3.1.17, 4.3.1.19). Catalysed by L-serine dehydratase: KO116_00424, KO116_00444, KO116_00543, KO116_01275; threonine dehydratase: KO116_04277.
L-Serine <=> O-Phospho-L-serine. O-Phospho-L-serine + H2O <=> L-Serine + Orthophosphate (R00582, EC 3.1.3.3). Catalysed by phosphoserine phosphatase: KO116_02775.
O-Phospho-L-serine <=> 3-Phosphonooxypyruvate. O-Phospho-L-serine + 2-Oxoglutarate <=> 3-Phosphonooxypyruvate + L-Glutamate (R04173, EC 2.6.1.52). Catalysed by phosphoserine aminotransferase: KO116_02384.
L-Cystathionine <=> L-Homocysteine. L-Cystathionine + H2O <=> L-Homocysteine + Ammonia + Pyruvate (R01286, EC 4.4.1.13). Catalysed by cysteine-S-conjugate beta-lyase: KO116_03961.
L-Homocysteine <=> L-Methionine. 5-Methyltetrahydrofolate + L-Homocysteine <=> Tetrahydrofolate + L-Methionine (R00946, EC 2.1.1.13). Catalysed by 5-methyltetrahydrofolate--homocysteine methyltransferase: KO116_02230.
2-(2'-Methylthio)ethylmalic acid <=> 3-(2'-Methylthio)ethylmalic acid (R08620, EC 4.2.1.170). Catalysed by 3-isopropylmalate/(R)-2-methylmalate dehydratase large subunit: KO116_01978.
2-Oxo-5-methylthiopentanoic acid <=> Homomethionine. 2-Oxo-5-methylthiopentanoic acid + L-Amino acid <=> Homomethionine + 2-Oxo acid (R08622, EC 2.6.1.-). Catalysed by branched-chain amino acid aminotransferase: KO116_03641, KO116_03749, KO116_04001.
L-Homocysteine <=> L-Methionine. 5-Methyltetrahydropteroyltri-L-glutamate + L-Homocysteine <=> Tetrahydropteroyltri-L-glutamate + L-Methionine (R04405, EC 2.1.1.14). Catalysed by 5-methyltetrahydropteroyltriglutamate--homocysteine methyltransferase: KO116_01041.
L-Homocysteine <=> L-Methionine. S-Methyl-L-methionine + L-Homocysteine <=> 2 L-Methionine (R11063, EC 2.1.1.10). Catalysed by homocysteine S-methyltransferase: KO116_01562.
D-Glycerate <=> 2-Phospho-D-glycerate. D-Glycerate + ATP <=> 2-Phospho-D-glycerate + ADP (R08572, EC 2.7.1.165). Catalysed by glycerate 2-kinase: KO116_01007.
2-Phospho-D-glycerate <=> Phosphoenolpyruvate. 2-Phospho-D-glycerate <=> Phosphoenolpyruvate + H2O (R00658, EC 4.2.1.11). Catalysed by enolase 1/2/3: KO116_03584.
2-Phospho-D-glycerate <=> 3-Phospho-D-glycerate (R01518, EC 5.4.2.12). Catalysed by 2,3-bisphosphoglycerate-independent phosphoglycerate mutase: KO116_04267.
Ammonia <=> Carbamoyl phosphate. ATP + Ammonia + HCO3- <=> ADP + Carbamoyl phosphate + H2O (R00150, EC 2.7.2.2). Catalysed by carbamate kinase: KO116_01389.
Ammonia <=> L-Glutamine. L-Glutamine + H2O <=> L-Glutamate + Ammonia (R00256, EC 3.5.1.2, 6.3.5.5). Catalysed by glutaminase: KO116_01879; carbamoyl-phosphate synthase large subunit: KO116_04019; carbamoyl-phosphate synthase small subunit: KO116_04020.
L-Proline <=> (S)-1-Pyrroline-5-carboxylate. L-Proline + NAD+ <=> (S)-1-Pyrroline-5-carboxylate + NADH + H+ (R01248, EC 1.5.1.2). Catalysed by pyrroline-5-carboxylate reductase: KO116_03979.
L-Proline <=> (S)-1-Pyrroline-5-carboxylate. L-Proline + NADP+ <=> (S)-1-Pyrroline-5-carboxylate + NADPH + H+ (R01251, EC 1.5.1.2). Catalysed by pyrroline-5-carboxylate reductase: KO116_03979.
L-Proline <=> (S)-1-Pyrroline-5-carboxylate. L-Proline + Quinone <=> (S)-1-Pyrroline-5-carboxylate + Hydroquinone (R01253, EC 1.5.5.2). Catalysed by RHH-type transcriptional regulator, proline utilization regulon repressor / proline dehydrogenase / delta 1-pyrroline-5-carboxylate dehydrogenase: KO116_01791.
ATP + Glycerol <=> ADP + sn-Glycerol 3-phosphate (R00847, EC 2.7.1.30). Catalysed by glycerol kinase: KO116_02488.
Links D-Glyceraldehyde and D-Glycerate. D-Glyceraldehyde + NAD+ + H2O <=> D-Glycerate + NADH + H+ (R01752, EC 1.2.1.3). Catalysed by aldehyde dehydrogenase (NAD+): KO116_00405, KO116_00628, KO116_01493, KO116_01525.
CDP-diacylglycerol <=> Phosphatidylserine. CDP-diacylglycerol + L-Serine <=> CMP + Phosphatidylserine (R01800, EC 2.7.8.8). Catalysed by CDP-diacylglycerol---serine O-phosphatidyltransferase: KO116_00928.
Phosphatidylserine <=> Phosphatidylethanolamine. Phosphatidylserine <=> Phosphatidylethanolamine + CO2 (R02055, EC 4.1.1.65). Catalysed by phosphatidylserine decarboxylase: KO116_02743.
Phosphatidate <=> CDP-diacylglycerol. CTP + Phosphatidate <=> Diphosphate + CDP-diacylglycerol (R01799, EC 2.7.7.41). Catalysed by phosphatidate cytidylyltransferase: KO116_03787.
CDP-diacylglycerol <=> Phosphatidylcholine. CDP-diacylglycerol + Choline <=> CMP + Phosphatidylcholine (R05794, EC 2.7.8.24). Catalysed by phosphatidylcholine synthase: KO116_00712.
Phosphatidate <=> 1-Acyl-sn-glycerol 3-phosphate. Phosphatidate + CoA <=> 1-Acyl-sn-glycerol 3-phosphate + Acyl-CoA (R02241, EC 2.3.1.51). Catalysed by 1-acyl-sn-glycerol-3-phosphate acyltransferase: KO116_03845, KO116_04220.
1,2-Diacyl-sn-glycerol <=> Phosphatidate. ATP + 1,2-Diacyl-sn-glycerol <=> ADP + Phosphatidate (R02240, EC 2.7.1.107). Catalysed by diacylglycerol kinase (ATP): KO116_01029, KO116_02471, KO116_P100084.
Phosphatidylcholine <=> (9Z,12Z,15Z)-Octadecatrienoic acid. Phosphatidylcholine + H2O <=> 1-Acyl-sn-glycero-3-phosphocholine + (9Z,12Z,15Z)-Octadecatrienoic acid (R07859, EC 3.1.1.4). Catalysed by phospholipase A1/A2: KO116_01707.
Phosphatidylcholine <=> (9Z,12Z,15Z)-Octadecatrienoic acid. Phosphatidylcholine + H2O <=> 2-Acyl-sn-glycero-3-phosphocholine + (9Z,12Z,15Z)-Octadecatrienoic acid (R07860, EC 3.1.1.32). Catalysed by phospholipase A1/A2: KO116_01707.
Phosphatidylethanolamine <=> Phosphatidyl-N-methylethanolamine. S-Adenosyl-L-methionine + Phosphatidylethanolamine <=> S-Adenosyl-L-homocysteine + Phosphatidyl-N-methylethanolamine (R02056, EC 2.1.1.17). Catalysed by phosphatidylethanolamine/phosphatidyl-N-methylethanolamine N-methyltransferase: KO116_03729.
Phosphatidyl-N-methylethanolamine <=> Phosphatidyl-N-dimethylethanolamine. S-Adenosyl-L-methionine + Phosphatidyl-N-methylethanolamine <=> S-Adenosyl-L-homocysteine + Phosphatidyl-N-dimethylethanolamine (R03424, EC 2.1.1.71). Catalysed by phosphatidylethanolamine/phosphatidyl-N-methylethanolamine N-methyltransferase: KO116_03729.
